One subsystem of Diaphorobacter-nitroreducens (paromita98/RECONSTRUCTION-OF-GENOME-SCALE-METABOLIC-MODEL), a genome-scale metabolic model of Diaphorobacter nitroreducens: 71 reactions and 20 genes.

1. L-Leucine:2-oxoglutarate aminotransferase, EC 2.6.1.42
   2-Oxoglutarate + L-Leucine ⇌ L-Glutamate + 4MOP  (cytosol)

2. L-Valine:2-oxoglutarate aminotransferase, EC 2.6.1.42
   2-Oxoglutarate + L-Valine ⇌ L-Glutamate + 3-Methyl-2-oxobutanoate  (cytosol)

3. L-Isoleucine:2-oxoglutarate aminotransferase, EC 2.6.1.42
   2-Oxoglutarate + L-Isoleucine ⇌ L-Glutamate + 3MOP  (cytosol)

4. (S)-3-methyl-2-oxopentanoate:NAD+ 2-oxidoreductase (CoA-methylbutanoylating), EC 1.2.1.25
   NAD + CoA + 3MOP → CO2 + NADH + 2-Methylbutyryl-CoA  (cytosol)
   Genes: NZ_CP016278_1_1287236_1285779 or NZ_CP016278_1_882418_883842

5. 3-methyl-2-oxobutanoate:NAD+ oxidoreductase (CoA-mehtylpropanoylating), EC 1.2.1.25
   NAD + CoA + 3-Methyl-2-oxobutanoate → CO2 + NADH + Isobutyryl-CoA  (cytosol)
   Genes: NZ_CP016278_1_1287236_1285779 or NZ_CP016278_1_882418_883842

6. 4-methyl-2-oxopentanoate:NAD+ oxidoreductase (CoA-mehtylpropanoylating), EC 1.2.1.25
   NAD + CoA + 4MOP → CO2 + NADH + Isovaleryl-CoA  (cytosol)
   Genes: NZ_CP016278_1_1287236_1285779 or NZ_CP016278_1_882418_883842

7. Dodecanoyl-[acyl-carrier protein]:malonyl-CoA C-acyltransferase(decarboxylating, oxoacyl- and enoyl-reducing), EC 2.3.1.86
   H+ + NADH + (2E)-Dodecenoyl-[acp] → NAD + Dodecanoyl-ACP  (cytosol)
   Genes: NZ_CP016278_1_2143657_2142218 or NZ_CP016278_1_2519788_2518397 or NZ_CP016278_1_291452_293074 or NZ_CP016278_1_3121059_3119557 or NZ_CP016278_1_3744512_3746128 or NZ_CP016278_1_676449_678056 or NZ_CP016278_1_863707_862931

8. dodecanoyl-[acyl-carrier-protein]:malonyl-[acyl-carrier-protein] C-acyltransferase (decarboxylating), EC 2.3.1.180
   H+ + Dodecanoyl-ACP + Malonyl-acyl-carrierprotein- → CO2 + 3-oxotetradecanoyl-acp + ACP  (cytosol)
   Genes: NZ_CP016278_1_129987_130961 or NZ_CP016278_1_133138_134355 or NZ_CP016278_1_1539535_1540794 or NZ_CP016278_1_2143657_2142218 or NZ_CP016278_1_2519788_2518397 or NZ_CP016278_1_2683407_2682199 or NZ_CP016278_1_291452_293074 or NZ_CP016278_1_3121059_3119557 or NZ_CP016278_1_3744512_3746128 or NZ_CP016278_1_676449_678056

9. (3R)-3-Hydroxytetradecanoyl-[acyl-carrier-protein]:NADP+ oxidoreductase, EC 2.3.1.86
   NADP + HMA ⇌ H+ + NADPH + 3-oxotetradecanoyl-acp  (cytosol)
   Genes: NZ_CP016278_1_131972_132709 or NZ_CP016278_1_2143657_2142218 or NZ_CP016278_1_2519788_2518397 or NZ_CP016278_1_291452_293074 or NZ_CP016278_1_3121059_3119557 or NZ_CP016278_1_3744512_3746128 or NZ_CP016278_1_676449_678056

10. Dodecanoyl-[acyl-carrier-protein] hydrolase, EC 3.1.2.21
   H2O + Dodecanoyl-ACP → H+ + ACP + ddca  (cytosol)
   Genes: NZ_CP016278_1_1625384_1623642 or NZ_CP016278_1_1688778_1690583 or NZ_CP016278_1_2141521_2139230 or NZ_CP016278_1_3204459_3202159

11. (3R)-3-Hydroxybutanoyl-[acyl-carrier-protein] hydro-lyase, EC 4.2.1.59, 4.2.1.58, 4.2.1.60, 4.2.1.61
   (R)-3-Hydroxybutanoyl-[acyl-carrier protein] → H2O + But-2-enoyl-[acyl-carrier protein]  (cytosol)
   Genes: NZ_CP016278_1_1669303_1668869 or NZ_CP016278_1_2683943_2683434

12. Butyryl-[acyl-carrier protein]:malonyl-CoA C-acyltransferase(decarboxylating, oxoacyl- and enoyl-reducing), EC 2.3.1.86
   H+ + NADH + But-2-enoyl-[acyl-carrier protein] → NAD + Butyryl-ACP  (cytosol)
   Genes: NZ_CP016278_1_2143657_2142218 or NZ_CP016278_1_2519788_2518397 or NZ_CP016278_1_291452_293074 or NZ_CP016278_1_3121059_3119557 or NZ_CP016278_1_3744512_3746128 or NZ_CP016278_1_676449_678056 or NZ_CP016278_1_863707_862931

13. butyryl-[acyl-carrier protein]:malonyl-[acyl-carrier-protein] C-acyltransferase (decarboxylating), EC 2.3.1.180
   H+ + Butyryl-ACP + Malonyl-acyl-carrierprotein- → CO2 + 3-Oxohexanoyl-[acp] + ACP  (cytosol)
   Genes: NZ_CP016278_1_129987_130961 or NZ_CP016278_1_133138_134355 or NZ_CP016278_1_1539535_1540794 or NZ_CP016278_1_2143657_2142218 or NZ_CP016278_1_2519788_2518397 or NZ_CP016278_1_2683407_2682199 or NZ_CP016278_1_291452_293074 or NZ_CP016278_1_3121059_3119557 or NZ_CP016278_1_3744512_3746128 or NZ_CP016278_1_676449_678056

14. (3R)-3-Hydroxyhexanoyl-[acyl-carrier-protein]:NADP+ oxidoreductase, EC 2.3.1.86
   NADP + D-3-Hydroxyhexanoyl-[acp] ⇌ H+ + NADPH + 3-Oxohexanoyl-[acp]  (cytosol)
   Genes: NZ_CP016278_1_131972_132709 or NZ_CP016278_1_2143657_2142218 or NZ_CP016278_1_2519788_2518397 or NZ_CP016278_1_291452_293074 or NZ_CP016278_1_3121059_3119557 or NZ_CP016278_1_3744512_3746128 or NZ_CP016278_1_676449_678056

15. Butyryl-[acyl-carrier protein]:malonyl-CoA C-acyltransferase(decarboxylating, oxoacyl- and enoyl-reducing and thioester-hydrolysing), EC 1.3.1.39, 1.3.1.10
   H+ + NADPH + But-2-enoyl-[acyl-carrier protein] → NADP + Butyryl-ACP  (cytosol)

16. 3-hydroxyacyl-[acyl-carrier-protein] dehydratase (n-C4:0), EC 4.2.1.59, 4.2.1.58, 4.2.1.60, 4.2.1.61
   (R)-3-Hydroxyacyl-[acyl-carrier protein] ⇌ H2O + But-2-enoyl-[acyl-carrier protein]  (cytosol)
   Genes: NZ_CP016278_1_1669303_1668869 or NZ_CP016278_1_2683943_2683434

17. (3R)-3-Hydroxybutanoyl-[acyl-carrier-protein] hydro-lyase, EC 2.3.1.86
   D-3-Hydroxyhexanoyl-[acp] ⇌ H2O + (2E)-Hexenoyl-[acp]  (cytosol)
   Genes: NZ_CP016278_1_1669303_1668869 or NZ_CP016278_1_2143657_2142218 or NZ_CP016278_1_2519788_2518397 or NZ_CP016278_1_2683943_2683434 or NZ_CP016278_1_291452_293074 or NZ_CP016278_1_3121059_3119557 or NZ_CP016278_1_3744512_3746128 or NZ_CP016278_1_676449_678056

18. Hexanoyl-[acyl-carrier protein]:malonyl-CoA C-acyltransferase(decarboxylating, oxoacyl- and enoyl-reducing), EC 2.3.1.86
   H+ + NADH + (2E)-Hexenoyl-[acp] → NAD + Hexanoyl-ACP  (cytosol)
   Genes: NZ_CP016278_1_2143657_2142218 or NZ_CP016278_1_2519788_2518397 or NZ_CP016278_1_291452_293074 or NZ_CP016278_1_3121059_3119557 or NZ_CP016278_1_3744512_3746128 or NZ_CP016278_1_676449_678056 or NZ_CP016278_1_863707_862931

19. hexanoyl-[acyl-carrier protein]:malonyl-[acyl-carrier-protein] C-acyltransferase (decarboxylating), EC 2.3.1.180
   H+ + Hexanoyl-ACP + Malonyl-acyl-carrierprotein- → CO2 + 3-oxooctanoyl-acp + ACP  (cytosol)
   Genes: NZ_CP016278_1_129987_130961 or NZ_CP016278_1_133138_134355 or NZ_CP016278_1_1539535_1540794 or NZ_CP016278_1_2143657_2142218 or NZ_CP016278_1_2519788_2518397 or NZ_CP016278_1_2683407_2682199 or NZ_CP016278_1_291452_293074 or NZ_CP016278_1_3121059_3119557 or NZ_CP016278_1_3744512_3746128 or NZ_CP016278_1_676449_678056

20. (3R)-3-Hydroxyoctanoyl-[acyl-carrier-protein]:NADP+ oxidoreductase, EC 2.3.1.86
   NADP + (R)-3-Hydroxyoctanoyl-[acyl-carrier protein] ⇌ H+ + NADPH + 3-oxooctanoyl-acp  (cytosol)
   Genes: NZ_CP016278_1_131972_132709 or NZ_CP016278_1_2143657_2142218 or NZ_CP016278_1_2519788_2518397 or NZ_CP016278_1_291452_293074 or NZ_CP016278_1_3121059_3119557 or NZ_CP016278_1_3744512_3746128 or NZ_CP016278_1_676449_678056

21. Hexanoyl-[acyl-carrier protein]:oxoacyl- and enoyl-reducing and thioester-hydrolysing), EC 2.3.1.86, 2.3.1.85
   H+ + NADPH + (2E)-Hexenoyl-[acp] → NADP + Hexanoyl-ACP  (cytosol)
   Genes: NZ_CP016278_1_2143657_2142218 or NZ_CP016278_1_2519788_2518397 or NZ_CP016278_1_291452_293074 or NZ_CP016278_1_3121059_3119557 or NZ_CP016278_1_3744512_3746128 or NZ_CP016278_1_676449_678056

22. (3R)-3-Hydroxypalmitoyl-[acyl-carrier-protein] hydro-lyase, EC 2.3.1.86
   R-3-hydroxypalmitoyl-acyl-carrierprotein- ⇌ H2O + (2E)-Hexadecenoyl-[acp]  (cytosol)
   Genes: NZ_CP016278_1_1669303_1668869 or NZ_CP016278_1_2143657_2142218 or NZ_CP016278_1_2519788_2518397 or NZ_CP016278_1_2683943_2683434 or NZ_CP016278_1_291452_293074 or NZ_CP016278_1_3121059_3119557 or NZ_CP016278_1_3744512_3746128 or NZ_CP016278_1_676449_678056

23. Hexadecanoyl-[acyl-carrier protein]:malonyl-CoA C-acyltransferase(decarboxylating, oxoacyl- and enoyl-reducing), EC 2.3.1.86
   H+ + NADH + (2E)-Hexadecenoyl-[acp] → NAD + hexadecanoyl-acp  (cytosol)
   Genes: NZ_CP016278_1_2143657_2142218 or NZ_CP016278_1_2519788_2518397 or NZ_CP016278_1_291452_293074 or NZ_CP016278_1_3121059_3119557 or NZ_CP016278_1_3744512_3746128 or NZ_CP016278_1_676449_678056 or NZ_CP016278_1_863707_862931

24. Hexadecanoyl-[acyl-carrier protein:malonyl-CoA C-acyltransferase(decarboxylating, oxoacyl- and enoyl-reducing and thioester-hydrolysing), EC 2.3.1.86, 2.3.1.85
   H+ + NADPH + (2E)-Hexadecenoyl-[acp] → NADP + hexadecanoyl-acp  (cytosol)
   Genes: NZ_CP016278_1_2143657_2142218 or NZ_CP016278_1_2519788_2518397 or NZ_CP016278_1_291452_293074 or NZ_CP016278_1_3121059_3119557 or NZ_CP016278_1_3744512_3746128 or NZ_CP016278_1_676449_678056

25. trans hexadecenoyl-[acp] reductase, EC 1.3.1.9
   H+ + NADH + (2E)-Hexadecenoyl-[acp] → NAD + Palmitoyl-ACP  (cytosol)
   Genes: NZ_CP016278_1_863707_862931

26. trans hexadecenoyl-[acp] reductase (NADPH, B-specific), EC 1.3.1.39, 1.3.1.10
   H+ + NADPH + (2E)-Hexadecenoyl-[acp] ⇌ NADP + Palmitoyl-ACP  (cytosol)

27. (3R)-3-Hydroxybutanoyl-[acyl-carrier-protein] hydro-lyase, EC 2.3.1.86
   (R)-3-Hydroxyoctanoyl-[acyl-carrier protein] → H2O + (2E)-Octenoyl-[acp]  (cytosol)
   Genes: NZ_CP016278_1_1669303_1668869 or NZ_CP016278_1_2143657_2142218 or NZ_CP016278_1_2519788_2518397 or NZ_CP016278_1_2683943_2683434 or NZ_CP016278_1_291452_293074 or NZ_CP016278_1_3121059_3119557 or NZ_CP016278_1_3744512_3746128 or NZ_CP016278_1_676449_678056

28. Octanoyl-[acyl-carrier protein]:malonyl-CoA C-acyltransferase(decarboxylating, oxoacyl- and enoyl-reducing), EC 2.3.1.86
   H+ + NADH + (2E)-Octenoyl-[acp] → NAD + Octanoyl-ACP  (cytosol)
   Genes: NZ_CP016278_1_2143657_2142218 or NZ_CP016278_1_2519788_2518397 or NZ_CP016278_1_291452_293074 or NZ_CP016278_1_3121059_3119557 or NZ_CP016278_1_3744512_3746128 or NZ_CP016278_1_676449_678056 or NZ_CP016278_1_863707_862931

29. Octanoyl-[acyl-carrier protein]:malonyl-[acyl-carrier-protein] C-acyltransferase (decarboxylating), EC 2.3.1.180
   H+ + Octanoyl-ACP + Malonyl-acyl-carrierprotein- → CO2 + 3-oxodecanoyl-acp + ACP  (cytosol)
   Genes: NZ_CP016278_1_129987_130961 or NZ_CP016278_1_133138_134355 or NZ_CP016278_1_1539535_1540794 or NZ_CP016278_1_2143657_2142218 or NZ_CP016278_1_2519788_2518397 or NZ_CP016278_1_2683407_2682199 or NZ_CP016278_1_291452_293074 or NZ_CP016278_1_3121059_3119557 or NZ_CP016278_1_3744512_3746128 or NZ_CP016278_1_676449_678056

30. (3R)-3-Hydroxydecanoyl-[acyl-carrier-protein]:NADP+ oxidoreductase, EC 2.3.1.86
   H+ + NADPH + 3-oxodecanoyl-acp → NADP + (R)-3-Hydroxydecanoyl-[acyl-carrier protein]  (cytosol)
   Genes: NZ_CP016278_1_131972_132709 or NZ_CP016278_1_2143657_2142218 or NZ_CP016278_1_2519788_2518397 or NZ_CP016278_1_291452_293074 or NZ_CP016278_1_3121059_3119557 or NZ_CP016278_1_3744512_3746128 or NZ_CP016278_1_676449_678056

31. (3R)-3-Hydroxybutanoyl-[acyl-carrier-protein] hydro-lyase, EC 2.3.1.86
   (R)-3-Hydroxydecanoyl-[acyl-carrier protein] ⇌ H2O + (2E)-Decenoyl-[acp]  (cytosol)
   Genes: NZ_CP016278_1_1669303_1668869 or NZ_CP016278_1_2143657_2142218 or NZ_CP016278_1_2519788_2518397 or NZ_CP016278_1_2683943_2683434 or NZ_CP016278_1_291452_293074 or NZ_CP016278_1_3121059_3119557 or NZ_CP016278_1_3744512_3746128 or NZ_CP016278_1_676449_678056

32. Decanoyl-[acyl-carrier protein]:malonyl-CoA C-acyltransferase(decarboxylating, oxoacyl- and enoyl-reducing), EC 2.3.1.86
   H+ + NADH + (2E)-Decenoyl-[acp] → NAD + Decanoyl-ACP  (cytosol)
   Genes: NZ_CP016278_1_2143657_2142218 or NZ_CP016278_1_2519788_2518397 or NZ_CP016278_1_291452_293074 or NZ_CP016278_1_3121059_3119557 or NZ_CP016278_1_3744512_3746128 or NZ_CP016278_1_676449_678056 or NZ_CP016278_1_863707_862931

33. Decanoyl-[acyl-carrier protein]:malonyl-[acyl-carrier-protein] C-acyltransferase (decarboxylating), EC 2.3.1.180
   H+ + Decanoyl-ACP + Malonyl-acyl-carrierprotein- → CO2 + 3-oxododecanoyl-acp + ACP  (cytosol)
   Genes: NZ_CP016278_1_129987_130961 or NZ_CP016278_1_133138_134355 or NZ_CP016278_1_1539535_1540794 or NZ_CP016278_1_2143657_2142218 or NZ_CP016278_1_2519788_2518397 or NZ_CP016278_1_2683407_2682199 or NZ_CP016278_1_291452_293074 or NZ_CP016278_1_3121059_3119557 or NZ_CP016278_1_3744512_3746128 or NZ_CP016278_1_676449_678056

34. (3R)-3-Hydroxydodecanoyl-[acyl-carrier-protein]:NADP+ oxidoreductase, EC 2.3.1.86
   NADP + D-3-Hydroxydodecanoyl-[acp] ⇌ H+ + NADPH + 3-oxododecanoyl-acp  (cytosol)
   Genes: NZ_CP016278_1_131972_132709 or NZ_CP016278_1_2143657_2142218 or NZ_CP016278_1_2519788_2518397 or NZ_CP016278_1_291452_293074 or NZ_CP016278_1_3121059_3119557 or NZ_CP016278_1_3744512_3746128 or NZ_CP016278_1_676449_678056

35. fatty-acyl-ACP hydrolase, EC 3.1.2.14
   H2O + Decanoyl-ACP → H+ + ACP + Decanoate  (cytosol)

36. Decanoyl-[acyl-carrier protein]:malonyl-CoA C-acyltransferase(decarboxylating, oxoacyl- and enoyl-reducing and thioester-hydrolysing), EC 2.3.1.86, 2.3.1.85
   H+ + NADPH + (2E)-Decenoyl-[acp] → NADP + Decanoyl-ACP  (cytosol)
   Genes: NZ_CP016278_1_2143657_2142218 or NZ_CP016278_1_2519788_2518397 or NZ_CP016278_1_291452_293074 or NZ_CP016278_1_3121059_3119557 or NZ_CP016278_1_3744512_3746128 or NZ_CP016278_1_676449_678056

37. fatty-acyl-ACP hydrolase, EC 3.1.2.14
   H2O + Octanoyl-ACP → H+ + ACP + octanoate  (cytosol)

38. Octanoyl-[acyl-carrier protein]:malonyl-CoA C-acyltransferase(decarboxylating, oxoacyl- and enoyl-reducing and thioester-hydrolysing), EC 2.3.1.86, 2.3.1.85
   H+ + NADPH + (2E)-Octenoyl-[acp] → NADP + Octanoyl-ACP  (cytosol)
   Genes: NZ_CP016278_1_2143657_2142218 or NZ_CP016278_1_2519788_2518397 or NZ_CP016278_1_291452_293074 or NZ_CP016278_1_3121059_3119557 or NZ_CP016278_1_3744512_3746128 or NZ_CP016278_1_676449_678056

39. (3R)-3-Hydroxypalmitoyl-[acyl-carrier-protein] hydro-lyase, EC 2.3.1.86
   HMA ⇌ H2O + (2E)-Tetradecenoyl-[acp]  (cytosol)
   Genes: NZ_CP016278_1_1669303_1668869 or NZ_CP016278_1_2143657_2142218 or NZ_CP016278_1_2519788_2518397 or NZ_CP016278_1_2683943_2683434 or NZ_CP016278_1_291452_293074 or NZ_CP016278_1_3121059_3119557 or NZ_CP016278_1_3744512_3746128 or NZ_CP016278_1_676449_678056

40. Tetradecanoyl-[acyl-carrier protein]:malonyl-CoA C-acyltransferase(decarboxylating, oxoacyl- and enoyl-reducing), EC 2.3.1.86
   H+ + NADH + (2E)-Tetradecenoyl-[acp] → NAD + Myristoyl-ACP  (cytosol)
   Genes: NZ_CP016278_1_2143657_2142218 or NZ_CP016278_1_2519788_2518397 or NZ_CP016278_1_291452_293074 or NZ_CP016278_1_3121059_3119557 or NZ_CP016278_1_3744512_3746128 or NZ_CP016278_1_676449_678056 or NZ_CP016278_1_863707_862931

41. Tetradecanoyl-[acyl-carrier protein]:malonyl-[acyl-carrier-protein] C-acyltransferase (decarboxylating), EC 2.3.1.180
   H+ + Myristoyl-ACP + Malonyl-acyl-carrierprotein- → CO2 + 3-oxohexadecanoyl-acp + ACP  (cytosol)
   Genes: NZ_CP016278_1_129987_130961 or NZ_CP016278_1_133138_134355 or NZ_CP016278_1_1539535_1540794 or NZ_CP016278_1_2143657_2142218 or NZ_CP016278_1_2519788_2518397 or NZ_CP016278_1_2683407_2682199 or NZ_CP016278_1_291452_293074 or NZ_CP016278_1_3121059_3119557 or NZ_CP016278_1_3744512_3746128 or NZ_CP016278_1_676449_678056

42. (3R)-3-Hydroxypalmitoyl-[acyl-carrier-protein]:NADP+ oxidoreductase, EC 2.3.1.86
   NADP + R-3-hydroxypalmitoyl-acyl-carrierprotein- ⇌ H+ + NADPH + 3-oxohexadecanoyl-acp  (cytosol)
   Genes: NZ_CP016278_1_131972_132709 or NZ_CP016278_1_2143657_2142218 or NZ_CP016278_1_2519788_2518397 or NZ_CP016278_1_291452_293074 or NZ_CP016278_1_3121059_3119557 or NZ_CP016278_1_3744512_3746128 or NZ_CP016278_1_676449_678056

43. fatty-acyl-ACP hydrolase, EC 3.1.2.14
   H2O + Myristoyl-ACP → H+ + ACP + Myristic acid  (cytosol)

44. Tetradecanoyl-[acyl-carrier protein]:malonyl-CoA C-acyltransferase(decarboxylating, oxoacyl- and enoyl-reducing and thioester-hydrolysing), EC 2.3.1.86, 2.3.1.85
   H+ + NADPH + (2E)-Tetradecenoyl-[acp] → NADP + Myristoyl-ACP  (cytosol)
   Genes: NZ_CP016278_1_2143657_2142218 or NZ_CP016278_1_2519788_2518397 or NZ_CP016278_1_291452_293074 or NZ_CP016278_1_3121059_3119557 or NZ_CP016278_1_3744512_3746128 or NZ_CP016278_1_676449_678056

45. (3R)-3-Hydroxybutanoyl-[acyl-carrier protein]:NADP+ oxidoreductase, EC 2.3.1.86
   NADP + (R)-3-Hydroxybutanoyl-[acyl-carrier protein] ⇌ H+ + NADPH + Acetoacetyl-ACP  (cytosol)
   Genes: NZ_CP016278_1_131972_132709 or NZ_CP016278_1_2143657_2142218 or NZ_CP016278_1_2519788_2518397 or NZ_CP016278_1_291452_293074 or NZ_CP016278_1_3121059_3119557 or NZ_CP016278_1_3744512_3746128 or NZ_CP016278_1_676449_678056

46. Acyl-[acyl-carrier-protein]:malonyl-[acyl-carrier-protein] C-acyltransferase (decarboxylating), EC 2.3.1.180
   H+ + Malonyl-acyl-carrierprotein- + Acetyl-ACP → CO2 + Acetoacetyl-ACP + ACP  (cytosol)
   Genes: NZ_CP016278_1_129987_130961 or NZ_CP016278_1_133138_134355 or NZ_CP016278_1_1539535_1540794 or NZ_CP016278_1_2143657_2142218 or NZ_CP016278_1_2519788_2518397 or NZ_CP016278_1_2683407_2682199 or NZ_CP016278_1_291452_293074 or NZ_CP016278_1_3121059_3119557 or NZ_CP016278_1_3744512_3746128 or NZ_CP016278_1_676449_678056

47. Dodecanoyl-[acyl-carrier protein]: malonyl-CoA C-acyltransferase(decarboxylating, oxoacyl- and enoyl-reducing and thioester-hydrolysing), EC 2.3.1.86, 2.3.1.85
   H+ + NADPH + (2E)-Dodecenoyl-[acp] → NADP + Dodecanoyl-ACP  (cytosol)
   Genes: NZ_CP016278_1_2143657_2142218 or NZ_CP016278_1_2519788_2518397 or NZ_CP016278_1_291452_293074 or NZ_CP016278_1_3121059_3119557 or NZ_CP016278_1_3744512_3746128 or NZ_CP016278_1_676449_678056

48. acyl-[acyl-carrier-protein]:NAD+ oxidoreductase, EC 1.3.1.9
   H+ + NADH + trans-2,3-Dehydroacyl-[acyl-carrier protein] → NAD + Acyl-[acyl-carrier protein]  (cytosol)
   Genes: NZ_CP016278_1_863707_862931

49. Acyl-[acyl-carrier protein]:NADP+ oxidoreductase (A-specific), EC 1.3.1.39, 1.3.1.10
   H+ + NADPH + trans-2,3-Dehydroacyl-[acyl-carrier protein] → NADP + Acyl-[acyl-carrier protein]  (cytosol)

50. (3R)-3-Hydroxypalmitoyl-[acyl-carrier protein] hydro-lyase, EC 4.2.1.59, 4.2.1.58, 4.2.1.60, 4.2.1.61
   R-3-hydroxypalmitoyl-acyl-carrierprotein- ⇌ H2O + 2-Hexadecenoyl-[acyl-carrier protein]  (cytosol)
   Genes: NZ_CP016278_1_1669303_1668869 or NZ_CP016278_1_2683943_2683434

51. rxn07579, EC 1.3.1.9
   H+ + NADH + (2E)-Octadecenoyl-[acp] → NAD + Stearoyl-[acyl-carrier protein]  (cytosol)
   Genes: NZ_CP016278_1_863707_862931

52. RXN-9548, EC 3.1.2.14
   H2O + Stearoyl-[acyl-carrier protein] → H+ + ACP + ocdca  (cytosol)

53. 3-oxoacyl-[acyl-carrier-protein] reductase (n-C12:1), EC 1.1.1.100
   H+ + NADPH + 3-oxo-cis-dodec-5-enoyl-[acyl-carrier protein] ⇌ NADP + (R)-3-hydroxy-cis-dodec-5-enoyl-[acyl-carrier protein]  (cytosol)
   Genes: NZ_CP016278_1_131972_132709

54. 3-hydroxyacyl-[acyl-carrier-protein] dehydratase (n-C12:1), EC 4.2.1.59, 4.2.1.58, 4.2.1.60, 4.2.1.61
   (R)-3-hydroxy-cis-dodec-5-enoyl-[acyl-carrier protein] → H2O + trans-3-cis-5-dodecenoyl-[acyl-carrier protein]  (cytosol)
   Genes: NZ_CP016278_1_1669303_1668869 or NZ_CP016278_1_2683943_2683434

55. enoyl-[acyl-carrier-protein] reductase (NADH) (n-C12:1), EC 1.3.1.9
   H+ + NADH + trans-3-cis-5-dodecenoyl-[acyl-carrier protein] ⇌ NAD + cis-dodec-5-enoyl-[acyl-carrier protein]  (cytosol)
   Genes: NZ_CP016278_1_863707_862931

56. enoyl-[acyl-carrier-protein] reductase (NADPH) (n-C12:1), EC 1.3.1.39, 1.3.1.10
   H+ + NADPH + trans-3-cis-5-dodecenoyl-[acyl-carrier protein] ⇌ NADP + cis-dodec-5-enoyl-[acyl-carrier protein]  (cytosol)

57. 3-oxoacyl-[acyl-carrier-protein] reductase (n-C14:1), EC 1.1.1.100
   H+ + NADPH + 3-oxo-cis-myristol-7-eoyl-[acyl-carrier protein] ⇌ NADP + (R)-3-hydroxy-cis-myristol-7-eoyl-[acyl-carrier protein]  (cytosol)
   Genes: NZ_CP016278_1_131972_132709

58. 3-hydroxyacyl-[acyl-carrier-protein] dehydratase (n-C14:1), EC 4.2.1.59, 4.2.1.58, 4.2.1.60, 4.2.1.61
   (R)-3-hydroxy-cis-myristol-7-eoyl-[acyl-carrier protein] → H2O + trans-3-cis-7-myristoleoyl-[acyl-carrier protein]  (cytosol)
   Genes: NZ_CP016278_1_1669303_1668869 or NZ_CP016278_1_2683943_2683434

59. enoyl-[acyl-carrier-protein] reductase (NADH) (n-C14:1), EC 1.3.1.9
   H+ + NADH + trans-3-cis-7-myristoleoyl-[acyl-carrier protein] ⇌ NAD + Tetradecenoyl-ACP  (cytosol)
   Genes: NZ_CP016278_1_863707_862931

60. enoyl-[acyl-carrier-protein] reductase (NADPH) (n-C14:1), EC 1.3.1.39, 1.3.1.10
   H+ + NADPH + trans-3-cis-7-myristoleoyl-[acyl-carrier protein] ⇌ NADP + Tetradecenoyl-ACP  (cytosol)

61. 3-oxoacyl-[acyl-carrier-protein] reductase (n-C16:1), EC 1.1.1.100
   H+ + NADPH + 3-oxo-cis-palm-9-eoyl-[acyl-carrier protein] ⇌ NADP + (R)-3-hydroxy-cis-palm-9-eoyl-[acyl-carrier protein]  (cytosol)
   Genes: NZ_CP016278_1_131972_132709

62. 3-hydroxyacyl-[acyl-carrier-protein] dehydratase (n-C16:1), EC 4.2.1.59, 4.2.1.58, 4.2.1.60, 4.2.1.61
   (R)-3-hydroxy-cis-palm-9-eoyl-[acyl-carrier protein] → H2O + trans-3-cis-9-palmitoleoyl-[acyl-carrier protein]  (cytosol)
   Genes: NZ_CP016278_1_1669303_1668869 or NZ_CP016278_1_2683943_2683434

63. enoyl-[acyl-carrier-protein] reductase (NADH) (n-C16:1), EC 1.3.1.9
   H+ + NADH + trans-3-cis-9-palmitoleoyl-[acyl-carrier protein] ⇌ NAD + Hexadecenoyl-ACP  (cytosol)
   Genes: NZ_CP016278_1_863707_862931

64. enoyl-[acyl-carrier-protein] reductase (NADPH) (n-C16:1), EC 1.3.1.39, 1.3.1.10
   H+ + NADPH + trans-3-cis-9-palmitoleoyl-[acyl-carrier protein] ⇌ NADP + Hexadecenoyl-ACP  (cytosol)

65. 3-oxoacyl-[acyl-carrier-protein] reductase (n-C18:0), EC 1.1.1.100
   H+ + NADPH + 3-Oxooctadecanoyl-[acyl-carrier protein] ⇌ NADP + R-3-Hydroxyoctadecanoyl-acyl-carrierprotein-  (cytosol)
   Genes: NZ_CP016278_1_131972_132709

66. 3-hydroxyacyl-[acyl-carrier-protein] dehydratase (n-C18:0), EC 4.2.1.59, 4.2.1.58, 4.2.1.60, 4.2.1.61
   R-3-Hydroxyoctadecanoyl-acyl-carrierprotein- → H2O + trans-octadec-2-enoyl-[acyl-carrier protein]  (cytosol)
   Genes: NZ_CP016278_1_1669303_1668869 or NZ_CP016278_1_2683943_2683434

67. 3-oxoacyl-[acyl-carrier-protein] reductase (n-C18:1), EC 1.1.1.100
   H+ + NADPH + 3-oxo-cis-vacc-11-enoyl-[acyl-carrier protein] ⇌ NADP + (R)-3-hydroxy-cis-vacc-11-enoyl-[acyl-carrier protein]  (cytosol)
   Genes: NZ_CP016278_1_131972_132709

68. 3-hydroxyacyl-[acyl-carrier-protein] dehydratase (n-C18:1), EC 4.2.1.59, 4.2.1.58, 4.2.1.60, 4.2.1.61
   (R)-3-hydroxy-cis-vacc-11-enoyl-[acyl-carrier protein] → H2O + trans-3-cis-11-vacceoyl-[acyl-carrier protein]  (cytosol)
   Genes: NZ_CP016278_1_1669303_1668869 or NZ_CP016278_1_2683943_2683434

69. enoyl-[acyl-carrier-protein] reductase (NADH) (n-C18:1), EC 1.3.1.9
   H+ + NADH + trans-3-cis-11-vacceoyl-[acyl-carrier protein] ⇌ NAD + Octadecenoyl-ACP  (cytosol)
   Genes: NZ_CP016278_1_863707_862931

70. enoyl-[acyl-carrier-protein] reductase (NADPH) (n-C18:1), EC 1.3.1.39, 1.3.1.10
   H+ + NADPH + trans-3-cis-11-vacceoyl-[acyl-carrier protein] ⇌ NADP + Octadecenoyl-ACP  (cytosol)

71. fatty-acyl-ACP hydrolase, EC 3.1.2.14
   H2O + Octadecanoyl-ACP → H+ + ACP + ocdca  (cytosol)

Subsystem: even iso-branched-chain fatty acid biosynthesis